Cardiolipin Biosynthesis CL(i-15:0/16:0/i-19:0/i-19:0) (PW321717)

Organism: Mus musculus
Category: Metabolic
Propagated by homology from PW237855

Reactions among these elements
1. Dihydroxyacetone phosphate + NADH => Glycerol 3-phosphate + NAD; catalysed by Glycerol-3-phosphate dehydrogenase [NAD(+)], cytoplasmic (Gpd1)
2. Isopentadecanoyl-CoA + Glycerol 3-phosphate => Coenzyme A + LysoPA(i-15:0/0:0); catalysed by Glycerol-3-phosphate acyltransferase

Proteins
Glycerol-3-phosphate dehydrogenase [NAD(+)], cytoplasmic (Gpd1, P13707); Glycerol-3-phosphate dehydrogenase [NAD(+)], cytoplasmic (Gpd1, Q5DTS5); 1-Acyl-sn-glycerol-3-phosphate acyltransferase epsilon (Agpat5, Q9D1E8); 1-acyl-sn-glycerol-3-phosphate acyltransferase epsilon (Agpat5, Q8CGN6); Phosphatidate cytidylyltransferase 2 (Cds2, Q99L43); Phosphatidate cytidylyltransferase 2 (Cds2, Q6NSU1); CDP-diacylglycerol--glycerol-3-phosphate 3-phosphatidyltransferase, mitochondrial (Pgs1, Q8BHF7); CDP-diacylglycerol--glycerol-3-phosphate 3-phosphatidyltransferase, mitochondrial (Pgs1, Q8R4R7); Phosphatidylglycerophosphatase and protein-tyrosine phosphatase 1 (Ptpmt1, Q66GT5); Phosphatidylglycerophosphatase and protein-tyrosine phosphatase 1 (Ptpmt1, Q9D622); Glycerol-3-phosphate acyltransferase; Cardiolipin synthase

Genes in the diagram
Gpam, Crls1

Metabolites
CDP-DG(i-19:0/i-19:0); Coenzyme A; Cytidine monophosphate; Cytidine triphosphate; Dihydroxyacetone phosphate; Glycerol 3-phosphate; Hydrogen Ion; Isopentadecanoyl-CoA; LysoPA(i-15:0/0:0); NAD; NADH; PA(i-15:0/16:0); PG(16:0/16:0); Phosphate; Pyrophosphate; Water

Summary
Cardiolipin (CL) is an important component of the inner mitochondrial membrane where it constitutes about 20% of the total lipid composition. It is essential for the optimal function of numerous enzymes that are involved in mitochondrial energy metabolism (Wikipedia). Cardiolipin biosynthesis occurs mainly in the mitochondria, but there also exists an alternative synthesis route for CDP-diacylglycerol that takes place in the endoplasmic reticulum. This second route may supplement this pathway. All membrane-localized enzymes are coloured dark green in the image. First, dihydroxyacetone phosphate (or glycerone phosphate) from glycolysis is used by the cytosolic enzyme glycerol-3-phosphate dehydrogenase [NAD(+)] to synthesize sn-glycerol 3-phosphate. Second, the mitochondrial outer membrane enzyme glycerol-3-phosphate acyltransferase esterifies an acyl-group to the sn-1 position of sn-glycerol 3-phosphate to form 1-acyl-sn-glycerol 3-phosphate (lysophosphatidic acid or LPA). Third, the enzyme 1-acyl-sn-glycerol-3-phosphate acyltransferase converts LPA into phosphatidic acid (PA or 1,2-diacyl-sn-glycerol 3-phosphate) by esterifying an acyl-group to the sn-2 position of the glycerol backbone. PA is then transferred to the inner mitochondrial membrane to continue cardiolipin synthesis. Fourth, magnesium-dependent phosphatidate cytidylyltransferase catalyzes the conversion of PA into CDP-diacylglycerol. Fifth, CDP-diacylglycerol--glycerol-3-phosphate 3-phosphatidyltransferase synthesizes phosphatidylglycerophosphate (PGP). Sixth, phosphatidylglycerophosphatase and protein-tyrosine phosphatase dephosphorylates PGP to form phosphatidylglycerol (PG). Last, cardiolipin synthase catalyzes the synthesis of cardiolipin by transferring a phosphatidyl group from a second CDP-diacylglycerol to PG. It requires a divalent metal cation cofactor.